One subsystem of AGORA2 Flavonifractor plautii ATCC 29863, a genome-scale metabolic model of Flavonifractor plautii ATCC 29863, version 2.01: 5 reactions and 18 genes.

reaction | equation | compartment | EC | gene rule | PMID
3, 4-Dihydroxyphenylethyleneglycol:NAD+ Oxidoreductase | 3,4-Dihydroxymandelaldehyde + H+ + NADH <-> 3,4-Dihydroxyphenylethyleneglycol + NAD+ | cytosol | 1.1.1.1 | g.26645.CDS.2546 or g.26645.CDS.3742 or g.26645.CDS.2033 or g.26645.CDS.1941 or g.26645.CDS.2770 or g.26645.CDS.916 or g.26645.CDS.1236 or g.26645.CDS.1755 or g.26645.CDS.2997 or g.26645.CDS.895 or g.26645.CDS.2462 | -
Arogenate dehydrogenase (NAD+) | L-Arogenate + NAD+ <-> CO2 + NADH + L-tyrosine | cytosol | 1.3.1.43 | 411475.3.1335_24.peg | -
Tyrosine Transaminase | 2-Oxoglutarate + L-tyrosine <-> 3-(4-hydroxyphenyl)pyruvate + L-glutamate | cytosol | 2.6.1.1, 2.6.1.5, 2.6.1.57, 2.6.1.9 | 411475.3.1131_21.peg or 411475.3.1783_21.peg or 411475.3.3130_20.peg or 411475.3.3749_21.peg or 411475.3.678_21.peg | -
prephenate dehydrogenase | NAD+ + Prephenate -> 3-(4-hydroxyphenyl)pyruvate + CO2 + NADH | cytosol | 1.3.1.12 | 411475.3.1335_24.peg | -
PrephenateNADP+ oxidoreductase(decarboxylating) | NADP+ + Prephenate -> 3-(4-hydroxyphenyl)pyruvate + CO2 + NADPH | cytosol | 1.3.1.13 | g.26645.CDS.1248 | -

Genes: g.26645.CDS.2546, g.26645.CDS.3742, g.26645.CDS.2033, g.26645.CDS.1941, g.26645.CDS.2770, g.26645.CDS.916, g.26645.CDS.1236, g.26645.CDS.1755, g.26645.CDS.2997, g.26645.CDS.895, g.26645.CDS.2462, 411475.3.1335_24.peg, g.26645.CDS.1248, 411475.3.1131_21.peg, 411475.3.1783_21.peg, 411475.3.3130_20.peg, 411475.3.3749_21.peg, 411475.3.678_21.peg

Subsystem: Tyrosine metabolism